One subsystem of AGORA2 Escherichia coli KTE185, a genome-scale metabolic model of Escherichia coli KTE185, version 2.01: 8 reactions and 10 genes.

1. 2-Dehydro-3-deoxy-L-arabinonate hydro-lyase, EC 4.2.1.43
   2-Dehydro-3-deoxy-L-pentonate => 2,5-Dioxopentanoate + H2O  (cytosol)
   Genes: A13G_RS11980 or WP_000048190.1
   MetaNetX MNXR7131

2. L-ascorbate 6-phosphate lactonase, EC 3.1.1.-
   L-ascorbate-6-phosphate + H2O => 3-keto-L-gulonate-6-phosphate + H+  (cytosol)
   Genes: A13G_RS23130
   MetaNetX MNXR68413

3. galactarate dehydratase, EC 4.2.1.42
   D-Galactarate => 5-Dehydro-4-deoxy-D-glucarate + H2O  (cytosol)
   Genes: A13G_RS05795 or (WP_001540196.1 or A13G_RS00465)
   MetaNetX MNXR2498

4. 5-dehydro-4-deoxyglucarate aldolase, EC 4.1.2.20
   5-Dehydro-4-deoxy-D-glucarate => 2-Hydroxy-3-oxopropanoate + Pyruvate  (cytosol)
   Genes: A13G_RS05805
   MetaNetX MNXR2674

5. 2-dehydro-3-deoxyglucarate aldolase (EC 4.1.2.20)
   2-Hydroxy-3-oxopropanoate + Pyruvate <=> 2-Dehydro-3-deoxy-D-glucarate  (cytosol)
   Genes: A13G_RS05805
   MetaNetX MNXR6097

6. glucarate dehydratase, EC 4.2.1.40
   D-glucarate(2-) => 5-Dehydro-4-deoxy-D-glucarate + H2O  (cytosol)
   Genes: WP_000098243.1 or A13G_RS08140
   MetaNetX MNXR2675

7. D-glucarate hydro-lyase, EC 4.2.1.40
   D-glucarate(2-) => 2-Dehydro-3-deoxy-D-glucarate + H2O  (cytosol)
   Genes: WP_000098243.1 or A13G_RS08140
   MetaNetX MNXR17798

8. L-Gulono-1,4-lactone lactonohydrolase
   L-gulono-1,4-lactone + H2O <=> L-gulonate + H+  (cytosol)
   Genes: WP_000635528.1

Genes: A13G_RS11980, WP_000048190.1, A13G_RS05805, A13G_RS23130, A13G_RS05795, WP_001540196.1, A13G_RS00465, WP_000098243.1, A13G_RS08140, WP_000635528.1

Subsystem: Ascorbate and aldarate metabolism